One subsystem of Pseudomonas fluorescens PfO-1 SEED model (ModelSEED/ProjectNotebooks), a genome-scale metabolic model of Pseudomonas fluorescens: 30 reactions and 16 genes.

- H2O + AMP <=> ribose-5-phosphate + Adenine in the cytosol. AMP phosphoribohydrolase (EC 3.2.2.4), encoded by peg.5153.
- H2O + Adenosine <=> D-Ribose + Adenine in the cytosol. Adenosine ribohydrolase (EC 3.2.2.1), encoded by peg.2266.
- H2O + Inosine <=> D-Ribose + HYXN in the cytosol. Inosine ribohydrolase (EC 3.2.2.1), encoded by peg.2266.
- H2O + Guanosine <=> D-Ribose + Guanine in the cytosol. Guanosine ribohydrolase (EC 3.2.2.1), encoded by peg.2266.
- H2O + Xanthosine <=> D-Ribose + XAN in the cytosol. Xanthosine ribohydrolase (EC 3.2.2.1), encoded by peg.2266.
- Phosphate + H+ + Xanthosine <=> XAN + Ribose 1-phosphate in the cytosol. Xanthosine:orthophosphate ribosyltransferase (EC 2.4.2.1), encoded by peg.5262.
- Phosphate + H+ + Inosine <=> HYXN + Ribose 1-phosphate in the cytosol. inosine:orthophosphate ribosyltransferase (EC 2.4.2.1), encoded by peg.5262.
- Phosphate + H+ + Deoxyinosine <=> HYXN + deoxyribose-1-phosphate in the cytosol. Deoxyinosine:orthophosphate ribosyltransferase (EC 2.4.2.1), encoded by peg.5262.
- PRPP + HYXN => PPi + IMP in the cytosol. IMP:pyrophosphate phosphoribosyltransferase (EC 2.4.2.8), encoded by peg.4523.
- H2O + NAD + IMP <=> NADH + H+ + XMP in the cytosol. IMP:NAD+ oxidoreductase (EC 1.1.1.205), encoded by peg.3236 or peg.5680.
- H2O + ATP + L-Glutamine + XMP => PPi + AMP + L-Glutamate + H+ + GMP in the cytosol. Xanthosine-5'-phosphate:L-glutamine amido-ligase (AMP-forming) (EC 6.3.5.2), encoded by peg.5679.
- H2O + GMP => Phosphate + H+ + Guanosine in the cytosol. Guanosine 5'-monophosphate phosphohydrolase (EC 3.1.3.5), encoded by peg.3611.
- Phosphate + H+ + Guanosine <=> Guanine + Ribose 1-phosphate in the cytosol. guanosine:orthophosphate ribosyltransferase (EC 2.4.2.1), encoded by peg.5262.
- PRPP + Guanine => PPi + GMP in the cytosol. GMP:pyrophosphate phosphoribosyltransferase (EC 2.4.2.7), encoded by peg.4523.
- H2O + H+ + Guanine => NH3 + XAN in the cytosol. Guanine aminohydrolase (EC 3.5.4.3), encoded by peg.1895.
- Phosphate + H+ + Adenosine <=> Adenine + Ribose 1-phosphate in the cytosol. Adenosine:orthophosphate ribosyltransferase (EC 2.4.2.1), encoded by peg.5262.
- PRPP + Adenine => PPi + AMP in the cytosol. AMP:pyrophosphate phosphoribosyltransferase (EC 2.4.2.7), encoded by peg.2013.
- H2O + XMP => Phosphate + H+ + Xanthosine in the cytosol. Xanthosine 5'-phosphate phosphohydrolase (EC 3.1.3.5), encoded by peg.3611.
- GTP + L-Aspartate + IMP => Phosphate + GDP + 2 H+ + Adenylosuccinate in the cytosol. IMP:L-aspartate ligase (GDP-forming) (EC 6.3.4.4), encoded by peg.209.
- Adenylosuccinate <=> AMP + Fumarate in the cytosol. N6-(1,2-Dicarboxyethyl)AMP AMP-lyase (EC 4.3.2.2), encoded by peg.4134.
- H2O + IMP => Phosphate + H+ + Inosine in the cytosol. Inosine 5'-monophosphate phosphohydrolase (EC 3.1.3.5), encoded by peg.3611.
- ATP + AMP <=> 2 ADP in the cytosol. ATP:AMP phosphotransferase (EC 2.7.4.3), encoded by peg.1127.
- H2O + dGMP => Phosphate + H+ + Deoxyguanosine in the cytosol. 2'-Deoxyguanosine 5'-monophosphate phosphohydrolase (EC 3.1.3.5), encoded by peg.3611.
- H2O + dGTP <=> H+ + Deoxyguanosine + Triphosphate in the cytosol. dGTP triphosphohydrolase (EC 3.1.5.1), encoded by peg.3156.
- ATP + dAMP <=> ADP + dADP in the cytosol. ATP:AMP phosphotransferase (EC 2.7.4.3), encoded by peg.1127.
- H2O + dAMP => Phosphate + H+ + Deoxyadenosine in the cytosol. 2'-Deoxyadenosine 5'-monophosphate phosphohydrolase (EC 3.1.3.5), encoded by peg.3611.
- H2O + H+ + Deoxyadenosine => NH3 + Deoxyinosine in the cytosol. Deoxyadenosine aminohydrolase (EC 3.5.4.4), encoded by peg.353.
- H2O + AMP => Phosphate + H+ + Adenosine in the cytosol. Adenosine 5'-monophosphate phosphohydrolase (EC 3.1.3.5), encoded by peg.3611.
- H2O + H+ + Adenosine => NH3 + Inosine in the cytosol. Adenosine aminohydrolase (EC 3.5.4.4), encoded by peg.353.
- ATP + GDP <=> ADP + GTP in the cytosol. ATP:nucleoside-diphosphate phosphatransferase (EC 2.7.4.6), encoded by peg.4144.

Genes: peg.2266, peg.5262, peg.5679, peg.4134, peg.353, peg.3236, peg.5680, peg.5153, peg.1127, peg.4523, peg.2013, peg.209, peg.3611, peg.1895, peg.3156, peg.4144

Subsystem: Purine conversions